One subsystem of Lactobacillus nasuensis JCM 17158 (Tjmoutinho/Lactobacillus), a genome-scale metabolic model of Lacticaseibacillus nasuensis JCM 17158: 12 reactions and 17 genes.
The model file names no subsystems; reactions are grouped by the subsystem or pathway that their identifiers have in BiGG, VMH, KEGG or MetaCyc, so a group may be only a fragment of its pathway.

- ATP + D-Ribulose ⇌ ADP + H+ + D-Ribulose5-phosphate in the cytosol. ATP:D-ribulose 5-phosphotransferase (EC 2.7.1.16, 2.7.1.47), encoded by 1291734_._4_._peg_._574.
- Xylose ⇌ D-Lyxulose in the cytosol. D-xylose aldose-ketose-isomerase (EC 5.3.1.5), encoded by 1291734_._4_._peg_._1783 or 1291734_._4_._peg_._844.
- ATP + D-Lyxulose ⇌ ADP + H+ + D-Xylulose5-phosphate in the cytosol. ATP:D-xylulose 5-phosphotransferase (EC 2.7.1.17), encoded by 1291734_._4_._peg_._1784.
- L-ribulose-5-phosphate ⇌ D-Xylulose5-phosphate in the cytosol. L-ribulose-5-phosphate 4-epimerase (EC 5.1.3.4), encoded by 1291734_._4_._peg_._588.
- UTP + Glucose-1-phosphate ⇌ PPi + UDP-glucose in the cytosol. UTP:alpha-D-glucose-1-phosphate uridylyltransferase (EC 2.7.7.9), encoded by 1291734_._4_._peg_._2095.
- H2O + Digalacturonate ⇌ 2 D-Galacturonate in the cytosol. rxn05122 (EC 3.2.1.67), encoded by 1291734_._4_._peg_._1719.
- NAD + 2-keto-3-deoxygluconate ⇌ NADH + H+ + 2,5-Diketo-3-deoxy-D-gluconate in the cytosol. 2-Dehydro-3-deoxy-D-gluconate:NAD+ 5-oxidoreductase (EC 1.1.1.125, 1.1.1.127), encoded by 1291734_._4_._peg_._1816 or 1291734_._4_._peg_._1816.
- NADP + L-Lyxitol ⇌ NADPH + H+ + L-Arabinose in the cytosol. L-Arabitol:NADP+ 1-oxidoreductase (EC 1.1.1.21), encoded by 1291734_._4_._peg_._1332 or 1291734_._4_._peg_._1940 or 1291734_._4_._peg_._2069 or 1291734_._4_._peg_._837.
- L-Arabinose ⇌ L-Ribulose in the cytosol. L-Arabinose aldose-ketose-isomerase (EC 5.3.1.4), encoded by 1291734_._4_._peg_._575 or 1291734_._4_._peg_._2037.
- ATP + L-Ribulose ⇌ ADP + H+ + L-ribulose-5-phosphate in the cytosol. ATP:L-ribulose 5-phosphotransferase (EC 2.7.1.16), encoded by 1291734_._4_._peg_._574.
- L-ribulose-5-phosphate ⇌ L-Xylulose 5-phosphate in the cytosol. L-ribulose-5-phosphate 3-epimerase (EC 5.-.-.-, 5.1.3.1, 5.1.3.22), encoded by 1291734_._4_._peg_._2119 or 1291734_._4_._peg_._591.
- L-Xylulose 1-phosphate ⇌ Glycerone-phosphate + Glycolaldehyde in the cytosol. L-xylulose 1-phosphate glycolaldehyde-lyase (glycerone-phosphate-forming) (EC 4.1.2.19), encoded by 1291734_._4_._peg_._1884.

Subsystem: Pentose and glucuronate interconversions